Transport, ABC system in an organism or community that the file does not name
Subsystem of SRR9219989.asm1 (Gibbons-Lab/2021_microbiome_course_data), a genome-scale metabolic model of an organism or community that the file does not name. It holds 24 reactions and 29 genes.
The model file names no subsystems; reactions are grouped by the subsystem or pathway that their identifiers have in BiGG, VMH, KEGG or MetaCyc, so a group may be only a fragment of its pathway.

1. GABA transport via ABC system  periplasm (4ABUTabcpp)
   4-Aminobutanoate [periplasm] + ATP [cytosol] + H2O [cytosol] → 4-Aminobutanoate [cytosol] + ADP [cytosol] + H+ [cytosol] + Phosphate [cytosol]
   Genes: k141_252_86 and k141_264_34 and k141_57_35

2. L Alaninylglutamate  LalaLglu  transport via ABC system  periplasm (ALAGLUabcpp)
   L-alanine-L-glutamate [periplasm] + ATP [cytosol] + H2O [cytosol] → L-alanine-L-glutamate [cytosol] + ADP [cytosol] + H+ [cytosol] + Phosphate [cytosol]
   Genes: k141_85_3 and k141_85_4 and k141_85_5 and k141_85_6 and k141_85_8

3. L Alaninylhistidine  Ala His  transport via ABC system  periplasm (ALAHISabcpp)
   L alaninylhistidine [periplasm] + ATP [cytosol] + H2O [cytosol] → ADP [cytosol] + L alaninylhistidine [cytosol] + H+ [cytosol] + Phosphate [cytosol]
   Genes: k141_85_3 and k141_85_4 and k141_85_5 and k141_85_6 and k141_85_8

4. L Alaninylleucine  Ala Leu  transport via ABC system  periplasm (ALALEUabcpp)
   L alaninylleucine [periplasm] + ATP [cytosol] + H2O [cytosol] → ADP [cytosol] + L alaninylleucine [cytosol] + H+ [cytosol] + Phosphate [cytosol]
   Genes: k141_85_3 and k141_85_4 and k141_85_5 and k141_85_6 and k141_85_8

5. L Alaninylthreonine  Ala thr  transport via ABC system  periplasm (ALATHRabcpp)
   L alaninylthreonine [periplasm] + ATP [cytosol] + H2O [cytosol] → ADP [cytosol] + L alaninylthreonine [cytosol] + H+ [cytosol] + Phosphate [cytosol]
   Genes: k141_85_3 and k141_85_4 and k141_85_5 and k141_85_6 and k141_85_8

6. L Alaninyltryptophan  Ala Trp  transport via ABC system  periplasm (ALATRPabcpp)
   L alaninyltryptophan [periplasm] + ATP [cytosol] + H2O [cytosol] → ADP [cytosol] + L alaninyltryptophan [cytosol] + H+ [cytosol] + Phosphate [cytosol]
   Genes: k141_85_3 and k141_85_4 and k141_85_5 and k141_85_6 and k141_85_8

7. Carnosine transport via ABC system  periplasm (CARNabcpp)
   ATP [cytosol] + L-Carnosine [periplasm] + H2O [cytosol] → ADP [cytosol] + L-Carnosine [cytosol] + H+ [cytosol] + Phosphate [cytosol]
   Genes: k141_85_3 and k141_85_4 and k141_85_5 and k141_85_6 and k141_85_8

8. Glycine betaine transport via ABC system  periplasm (DMGLYBabcpp)
   ATP [cytosol] + N,N-Dimethylglycine [periplasm] + H2O [cytosol] → ADP [cytosol] + N,N-Dimethylglycine [cytosol] + H+ [cytosol] + Phosphate [cytosol]
   Genes: k141_65_6 and k141_65_7

9. D Ornithine transport via ABC system  periplasm (DORNabcpp)
   ATP [cytosol] + H2O [cytosol] + D-Ornithine [periplasm] → ADP [cytosol] + H+ [cytosol] + D-Ornithine [cytosol] + Phosphate [cytosol]
   Genes: k141_252_91 and k141_27_61 and k141_27_62 and k141_27_63

10. D valine transport via ABC system  periplasm (DVALabcpp)
   ATP [cytosol] + H2O [cytosol] + D Valine [periplasm] → ADP [cytosol] + H+ [cytosol] + Phosphate [cytosol] + D Valine [cytosol]
   Genes: k141_188_116 and k141_188_117 and k141_188_118 and k141_188_119 and k141_188_122

11. L Glycinylglutamine  Gly Gln  transport via ABC system  periplasm (GLYGLNabcpp)
   ATP [cytosol] + L glycinylglutamine [periplasm] + H2O [cytosol] → ADP [cytosol] + L glycinylglutamine [cytosol] + H+ [cytosol] + Phosphate [cytosol]
   Genes: k141_85_3 and k141_85_4 and k141_85_5 and k141_85_6 and k141_85_8

12. L Glycinylglutamate  Gly Glu  transport via ABC system  periplasm (GLYGLUabcpp)
   ATP [cytosol] + L glycinylglutamate [periplasm] + H2O [cytosol] → ADP [cytosol] + L glycinylglutamate [cytosol] + H+ [cytosol] + Phosphate [cytosol]
   Genes: k141_85_3 and k141_85_4 and k141_85_5 and k141_85_6 and k141_85_8

13. L Glycinilglycine  Gly Gly  transport via ABC system  periplasm (GLYGLYabcpp)
   ATP [cytosol] + Glycylglycine [periplasm] + H2O [cytosol] → ADP [cytosol] + Glycylglycine [cytosol] + H+ [cytosol] + Phosphate [cytosol]
   Genes: k141_85_3 and k141_85_4 and k141_85_5 and k141_85_6 and k141_85_8

14. L Glycinylmethionine  Gly Met  transport via ABC system  periplasm (GLYMETabcpp)
   ATP [cytosol] + L Glycinylmethionine [periplasm] + H2O [cytosol] → ADP [cytosol] + L Glycinylmethionine [cytosol] + H+ [cytosol] + Phosphate [cytosol]
   Genes: k141_85_3 and k141_85_4 and k141_85_5 and k141_85_6 and k141_85_8

15. L Glycinilphenylalanin  Gly Phe  transport via ABC system  periplasm (GLYPHEabcpp)
   ATP [cytosol] + Glycylphenylalanine [periplasm] + H2O [cytosol] → ADP [cytosol] + Glycylphenylalanine [cytosol] + H+ [cytosol] + Phosphate [cytosol]
   Genes: k141_85_3 and k141_85_4 and k141_85_5 and k141_85_6 and k141_85_8

16. L Glycinylserine  Gly Ser  transport via ABC system  periplasm (GLYSERabcpp)
   ATP [cytosol] + L glycinylserine [periplasm] + H2O [cytosol] → ADP [cytosol] + L glycinylserine [cytosol] + H+ [cytosol] + Phosphate [cytosol]
   Genes: k141_85_3 and k141_85_4 and k141_85_5 and k141_85_6 and k141_85_8

17. L Histidinylglycine  His Gly  transport via ABC system  periplasm (HISGLYabcpp)
   ATP [cytosol] + H2O [cytosol] + L histidinylglycine [periplasm] → ADP [cytosol] + H+ [cytosol] + L histidinylglycine [cytosol] + Phosphate [cytosol]
   Genes: k141_85_3 and k141_85_4 and k141_85_5 and k141_85_6 and k141_85_8

18. L Histidinylhistidine  His His  transport via ABC system  periplasm (HISHISabcpp)
   ATP [cytosol] + H2O [cytosol] + L histidinylhistidine [periplasm] → ADP [cytosol] + H+ [cytosol] + L histidinylhistidine [cytosol] + Phosphate [cytosol]
   Genes: k141_85_3 and k141_85_4 and k141_85_5 and k141_85_6 and k141_85_8

19. L leucylleucine  leuleu  transport via ABC system  periplasm (LEULEUabcpp)
   ATP [cytosol] + H2O [cytosol] + Leucylleucine [periplasm] → ADP [cytosol] + H+ [cytosol] + Leucylleucine [cytosol] + Phosphate [cytosol]
   Genes: k141_85_3 and k141_85_4 and k141_85_5 and k141_85_6 and k141_85_8

20. Phenylacetaldehyde transport via ABC system  periplasm (PACALtabcpp)
   ATP [cytosol] + H2O [cytosol] + Phenylacetaldehyde [periplasm] → ADP [cytosol] + H+ [cytosol] + Phenylacetaldehyde [cytosol] + Phosphate [cytosol]
   Genes: k141_98_84

21. Phenyl ethylamine transport via ABC system  periplasm (PEAtabcpp)
   ATP [cytosol] + H2O [cytosol] + Phenethylamine [periplasm] → ADP [cytosol] + H+ [cytosol] + Phenethylamine [cytosol] + Phosphate [cytosol]
   Genes: k141_98_84

22. Siroheme transport via ABC system  periplasm to cytosol (SHEME2abcpp)
   ATP [cytosol] + H2O [cytosol] + Siroheme [periplasm] → ADP [cytosol] + H+ [cytosol] + Phosphate [cytosol] + Siroheme [cytosol]
   Genes: k141_122_6 and k141_180_23 and k141_180_27 and k141_180_28

23. Urea transport via ABC system (periplasm) (UREAabcpp)
   ATP [cytosol] + H2O [cytosol] + Urea [periplasm] → ADP [cytosol] + H+ [cytosol] + Phosphate [cytosol] + Urea [cytosol]
   Genes: k141_188_116 and k141_188_117 and k141_188_119
   Rhea 32803, 32804; MetaNetX MNXR105155

24. Pentanesulfonate transport via ABC system  periplasm (pentso3abcpp)
   ATP [cytosol] + H2O [cytosol] + Pentanesulfonate [periplasm] → ADP [cytosol] + H+ [cytosol] + Pentanesulfonate [cytosol] + Phosphate [cytosol]
   Genes: (k141_263_3 and k141_263_4 and k141_98_64) or (k141_98_62 and k141_98_64 and k141_98_65)
   MetaNetX MNXR105297

Genes: k141_252_86, k141_264_34, k141_57_35, k141_85_3, k141_85_4, k141_85_5, k141_85_6, k141_85_8, k141_65_6, k141_65_7, k141_252_91, k141_27_61, k141_27_62, k141_27_63, k141_188_116, k141_188_117, k141_188_118, k141_188_119, k141_188_122, k141_98_84, k141_122_6, k141_180_23, k141_180_27, k141_180_28, k141_263_3, k141_263_4, k141_98_64, k141_98_62, k141_98_65